One subsystem of No description (dengxiao01/model_contorl), a genome-scale metabolic model of Fusobacterium nucleatum subsp. nucleatum ATCC 25586: 3 reactions and 3 genes.
The model file names no subsystems; reactions are grouped by the subsystem or pathway that their identifiers have in BiGG, VMH, KEGG or MetaCyc, so a group may be only a fragment of its pathway.

reaction | equation | compartment | EC | gene rule | PMID
mnxr115917 | alpha-D-glucosamine 6-phosphate + H2O <-> beta-D-fructose 6-phosphate + NH4(+) | generic compartment 1 | 3.5.99.6 | nagB;FN1143 | -
mnxr99877 | H(+) + NADPH + dihydroxyacetone phosphate <-> NADP(+) + sn-glycerol 3-phosphate | generic compartment 1 | 1.1.1.49, 1.1.1.8, 1.1.1.94, 1.3.1.20 | gpsA;FN0906 | -
mnxr100348 | H(+) + ADP + sn-glycerol 3-phosphate <-> ATP + glycerol | generic compartment 1 | 2.7.1.30 | glpK;FN1839 | -

Subsystem: Alternate Carbon Metabolism